GCA_000828055.2 (dienerlab/2026_strain_course): glycerol degradation I
Organism: an organism or community that the file does not name
9 reactions and 10 genes.

- ATP + Glycerol => H+ + ADP + Glycerol-3-phosphate in the cytosol. ATP:glycerol 3-phosphotransferase (EC 2.7.1.30), encoded by CP010523_2_3770 or CP010523_2_94.
- Glycerol-3-phosphate + Menaquinone 7 => Glycerone-phosphate + mql7 in the cytosol. glycerol-3-phosphate dehydrogenase (menaquinone 7) (EC 1.1.5.3), encoded by CP010523_2_1461 and CP010523_2_1462 and CP010523_2_1463.
- Glycerol-3-phosphate + Ubiquinone-8 => Glycerone-phosphate + Ubiquinol-8 in the cytosol. sn-glycerol 3-phosphate:ubiquinone-8 oxidoreductase (EC 1.1.5.3), encoded by CP010523_2_1461 and CP010523_2_1462 and CP010523_2_1463.
- Glycerol-3-phosphate + Menaquinone 8 => Glycerone-phosphate + Menaquinol 8 in the cytosol. glycerol-3-phosphate dehydrogenase (menaquinone-8) (EC 1.1.5.3), encoded by CP010523_2_1461 and CP010523_2_1462 and CP010523_2_1463.
- Glycerol-3-phosphate + 2-Demethylmenaquinone 8 => Glycerone-phosphate + 2-Demethylmenaquinol 8 in the cytosol. anaerobic glycerol-3-phosphate dehydrogenase (EC 1.1.5.3), encoded by CP010523_2_1461 and CP010523_2_1462 and CP010523_2_1463.
- Glycerol-3-phosphate + methylmenaquinone 7 => Glycerone-phosphate + methymenaquinol 7 in the cytosol. glycerol-3-phosphate dehydrogenase (methylmenaquinone 7) (EC 1.1.5.3), encoded by CP010523_2_1461 and CP010523_2_1462 and CP010523_2_1463.
- Glycerol-3-phosphate + Q => Glycerone-phosphate + QH2 in the cytosol. sn-glycerol 3-phosphate:ubiquinone oxidoreductase (EC 1.1.5.3), encoded by CP010523_2_1461 and CP010523_2_1462 and CP010523_2_1463.
- Glycerol-3-phosphate + Chinone => Glycerone-phosphate + Quinol in the cytosol. sn-glycerol 3-phosphate:quinone oxidoreductase (EC 1.1.5.3), encoded by CP010523_2_1461 and CP010523_2_1462 and CP010523_2_1463.
- Glycerol [cytosol] <=> Glycerol [extracellular space]. glycerol transport in/out via diffusion reversible, encoded by CP010523_2_1550 or CP010523_2_3180 or CP010523_2_621 or CP010523_2_909 or CP010523_2_95.

Genes: CP010523_2_3770, CP010523_2_94, CP010523_2_1550, CP010523_2_3180, CP010523_2_621, CP010523_2_909, CP010523_2_95, CP010523_2_1461, CP010523_2_1462, CP010523_2_1463